Organism: Bos taurus
Category: Metabolic

Description:
A triglyceride (TG, triacylglycerol, TAG, or triacylglyceride) is an ester derived from glycerol and three fatty acids. Triglycerides are the main constituents of body fat in humans and other animals, as well as vegetable fat. They are also present in the blood to enable the bidirectional transference of adipose fat and blood glucose from the liver, and are a major component of human skin oils (Wikipedia). De novo biosynthesis of triglycerides is also known as the phosphatidic acid pathway, and it is mainly associated with the liver and adipose tissue. All membrane-localized enzymes are coloured dark green in the image. First, dihydroxyacetone phosphate (or glycerone phosphate) from glycolysis is used by the cytosolic enzyme glycerol-3-phosphate dehydrogenase [NAD(+)] to synthesize sn-glycerol 3-phosphate. Second, the mitochondrial outer membrane enzyme glycerol-3-phosphate acyltransferase esterifies an acyl-group to the sn-1 position of sn-glycerol 3-phosphate to form 1-acyl-sn-glycerol 3-phosphate (lysophosphatidic acid or LPA). The next three steps are localized to the endoplasmic reticulum membrane. The enzyme 1-acyl-sn-glycerol-3-phosphate acyltransferase converts LPA into phosphatidic acid (1,2-diacyl-sn-glycerol 3-phosphate) by esterifying an acyl-group to the sn-2 position of the glycerol backbone. Next, magnesium-dependent phosphatidate phosphatase catalyzes the conversion of phosphatidic acid into diacylglycerol. Last, the enzyme diacylglycerol O-acyltransferase synthesizes triacylglycerol from diacylglycerol and a fatty acyl-CoA.

Steps:
1. NADH + Dihydroxyacetone phosphate + Hydrogen Ion => NAD + Glycerol 3-phosphate; catalysed by Glycerol-3-phosphate dehydrogenase [NAD(+)], cytoplasmic (GPD1)
2. Oleoyl-CoA + Glycerol 3-phosphate => Coenzyme A + LPA(18:1(9Z)/0:0); catalysed by Dihydroxyacetone phosphate acyltransferase (GNPAT)
3. Transport: LPA(18:1(9Z)/0:0) [Mitochondrial Outer Membrane] => LPA(18:1(9Z)/0:0) [Endoplasmic Reticulum Membrane]
4. Linoleoyl-CoA + LPA(18:1(9Z)/0:0) => Coenzyme A + PA(18:1(9Z)/18:2(9Z,12Z)); catalysed by 1-acyl-sn-glycerol-3-phosphate acyltransferase alpha (AGPAT1)
5. Water + PA(18:1(9Z)/18:2(9Z,12Z)) => DG(18:1(9Z)/18:2(9Z,12Z)/0:0) + Phosphate; catalysed by Lipin 1 (LPIN1)
6. DG(18:1(9Z)/18:2(9Z,12Z)/0:0) + Docosanoyl-CoA => Coenzyme A + TG(18:1(9Z)/18:2(9Z,12Z)/22:0); catalysed by Diacylglycerol O-acyltransferase 1 (DGAT1)

Linked pathways:
Glycolysis via Dihydroxyacetone phosphate

Proteins:
Glycerol-3-phosphate dehydrogenase [NAD(+)], cytoplasmic (GPD1, Q5EA88); Dihydroxyacetone phosphate acyltransferase (GNPAT, A4IF87); Lipin 1 (LPIN1, E1BPE8); Diacylglycerol O-acyltransferase 1 (DGAT1, Q8MK44); 1-acyl-sn-glycerol-3-phosphate acyltransferase alpha (AGPAT1, Q95JH2)

Metabolites:
Coenzyme A; DG(18:1(9Z)/18:2(9Z,12Z)/0:0); Dihydroxyacetone phosphate; Docosanoyl-CoA; Glycerol 3-phosphate; Hydrogen Ion; LPA(18:1(9Z)/0:0); Linoleoyl-CoA; NAD; NADH; Oleoyl-CoA; PA(18:1(9Z)/18:2(9Z,12Z)); Phosphate; TG(18:1(9Z)/18:2(9Z,12Z)/22:0); Water

Pathway: De Novo Triacylglycerol Biosynthesis TG(18:1(9Z)/18:2(9Z,12Z)/22:0) (SMP0075160, PW076176)